Cardiolipin Biosynthesis CL(a-13:0/i-22:0/a-13:0/a-21:0) (SMP0048500, PW049407)

Organism: Homo sapiens
Category: Disease

Summary
Cardiolipin (CL) is an important component of the inner mitochondrial membrane where it constitutes about 20% of the total lipid composition. It is essential for the optimal function of numerous enzymes that are involved in mitochondrial energy metabolism. (Wikipedia) Cardiolipin biosynthesis occurs mainly in the mitochondria, but there also exists an alternative synthesis route for CDP-diacylglycerol that takes place in the endoplasmic reticulum. This second route may supplement this pathway. All membrane-localized enzymes are coloured dark green in the image. First, dihydroxyacetone phosphate (or glycerone phosphate) from glycolysis is used by the cytosolic enzyme glycerol-3-phosphate dehydrogenase [NAD(+)] to synthesize sn-glycerol 3-phosphate. Second, the mitochondrial outer membrane enzyme glycerol-3-phosphate acyltransferase esterifies an acyl-group to the sn-1 position of sn-glycerol 3-phosphate to form 1-acyl-sn-glycerol 3-phosphate (lysophosphatidic acid or LPA). Third, the enzyme 1-acyl-sn-glycerol-3-phosphate acyltransferase converts LPA into phosphatidic acid (PA or 1,2-diacyl-sn-glycerol 3-phosphate) by esterifying an acyl-group to the sn-2 position of the glycerol backbone. PA is then transferred to the inner mitochondrial membrane to continue cardiolipin synthesis. Fourth, magnesium-dependent phosphatidate cytidylyltransferase catalyzes the conversion of PA into CDP-diacylglycerol. Fifth, CDP-diacylglycerol--glycerol-3-phosphate 3-phosphatidyltransferase synthesizes phosphatidylglycerophosphate (PGP). Sixth, phosphatidylglycerophosphatase and protein-tyrosine phosphatase dephosphorylates PGP to form phosphatidylglycerol (PG). Last, cardiolipin synthase catalyzes the synthesis of cardiolipin by transferring a phosphatidyl group from a second CDP-diacylglycerol to PG. It requires a divalent metal cation cofactor. Newly synthesized cardiolipins undergo remodeling, a process carried out by the enzyme tafazzin. A mutated tafazzin gene disrupts this post-synthetic remodeling and causes Barth syndrome (BTHS), an X-linked human disease (PMID: 16973164). BTHS patients seem to lack acyl specificity and consequently, many potential cardiolipin species can exist (PMID: 16226238).

Steps
1. NADH + Dihydroxyacetone phosphate + Hydrogen Ion => NAD + Glycerol 3-phosphate; enzyme: Glycerol-3-phosphate dehydrogenase [NAD(+)], cytoplasmic (GPD1)
2. Anteisotridecanoyl-CoA + Glycerol 3-phosphate => Coenzyme A + LPA(a-13:0/0:0); enzyme: Glycerol-3-phosphate acyltransferase 1, mitochondrial (GPAM)
3. LPA(a-13:0/0:0) + Isodocosanoyl-CoA => Coenzyme A + PA(a-13:0/i-22:0); enzyme: 1-acyl-sn-glycerol-3-phosphate acyltransferase epsilon (AGPAT5)
4. Cytidine triphosphate + PA(a-13:0/i-22:0) => CDP-DG(a-13:0/i-22:0) + Pyrophosphate; enzyme: Phosphatidate cytidylyltransferase 2 (CDS2); EC 2.7.7.41
5. CDP-DG(a-13:0/i-22:0) + Glycerol 3-phosphate => PGP(a-13:0/i-22:0) + Cytidine monophosphate; enzyme: CDP-diacylglycerol--glycerol-3-phosphate 3-phosphatidyltransferase, mitochondrial (PGS1); EC 2.7.8.5
6. PGP(a-13:0/i-22:0) + Water => PG(a-13:0/i-22:0) + Phosphate; enzyme: Phosphatidylglycerophosphatase and protein-tyrosine phosphatase 1 (PTPMT1)
7. CDP-DG(a-13:0/a-21:0) + PG(a-13:0/i-22:0) => Cytidine monophosphate + CL(a-13:0/i-22:0/a-13:0/a-21:0); enzyme: Cardiolipin synthase (CRLS1)

Linked pathways
Glycolysis via Dihydroxyacetone phosphate

Proteins
Phosphatidate cytidylyltransferase 2 (CDS2, O95674); Cardiolipin synthase (CRLS1, Q9UJA2); CDP-diacylglycerol--glycerol-3-phosphate 3-phosphatidyltransferase, mitochondrial (PGS1, Q32NB8); Glycerol-3-phosphate acyltransferase 1, mitochondrial (GPAM, Q9HCL2); Glycerol-3-phosphate dehydrogenase [NAD(+)], cytoplasmic (GPD1, P21695); Phosphatidylglycerophosphatase and protein-tyrosine phosphatase 1 (PTPMT1, Q8WUK0); 1-acyl-sn-glycerol-3-phosphate acyltransferase epsilon (AGPAT5, Q9NUQ2)

Metabolites
Anteisotridecanoyl-CoA; CDP-DG(a-13:0/a-21:0); CDP-DG(a-13:0/i-22:0); CL(a-13:0/i-22:0/a-13:0/a-21:0); Coenzyme A; Cytidine monophosphate; Cytidine triphosphate; Dihydroxyacetone phosphate; Glycerol 3-phosphate; Hydrogen Ion; Isodocosanoyl-CoA; LPA(a-13:0/0:0); NAD; NADH; PA(a-13:0/i-22:0); PG(a-13:0/i-22:0); PGP(a-13:0/i-22:0); Phosphate; Pyrophosphate; Water

References
PMID 16678169, PMID 21173190, PMID 22409430, PMID 18238778, PMID 16460752, PMID 24549054, PMID 7772607, PMID 14702039, PMID 17974005